Bile acid recycling in Homo sapiens
Subsystem of blankName (QuantitativeBiology/ai-hackathon-humangem), a genome-scale metabolic model of Homo sapiens. It holds 33 reactions and 16 genes.

1. MAR01847, EC 3.1.6.2
   H2O + sulfoglycolithocholate → glycolithocholate + H+ + sulfate  (cytosol)
   Genes: STS
   Evidence: PMID 1606923, 10049998

2. Cholate:CoA ligase (AMP-forming) (MAR01848), EC 6.2.1.7
   ATP + cholate + CoA → AMP + choloyl-CoA + PPi  (endoplasmic reticulum)
   Genes: SLC27A5 or SLC27A2
   Evidence: PMID 10749848, 10884298, 438652

3. MAR01875
   cholate [extracellular] + GSH [cytosol] + HCO3- [cytosol] ⇌ cholate [cytosol] + GSH [extracellular] + HCO3- [extracellular]
   Genes: SLC7A9 or SLCO1A2 or SLCO1B3
   Evidence: PMID 11076394, 11076396, 14579113

4. MAR01880
   cholate [extracellular] + glutathionyl-leukotriene C4 [cytosol] + HCO3- [cytosol] ⇌ cholate [cytosol] + glutathionyl-leukotriene C4 [extracellular] + HCO3- [extracellular]
   Genes: SLC7A9 or SLCO1A2 or SLCO1B3
   Evidence: PMID 11076394, 11076396, 14579113

5. MAR01881
   cholate [extracellular] + HCO3- [cytosol] + S-glutathionyl-2-4-dinitrobenzene [cytosol] ⇌ cholate [cytosol] + HCO3- [extracellular] + S-glutathionyl-2-4-dinitrobenzene [extracellular]
   Genes: SLC7A9 or SLCO1A2 or SLCO1B3
   Evidence: PMID 11076394, 11076396, 14579113

6. MAR01882
   cholate [extracellular] + HCO3- [cytosol] + S-glutathionyl-ethacrynic acid [cytosol] ⇌ cholate [cytosol] + HCO3- [extracellular] + S-glutathionyl-ethacrynic acid [extracellular]
   Genes: SLC7A9 or SLCO1A2 or SLCO1B3
   Evidence: PMID 11076394, 11076396, 14579113

7. MAR01876
   glycocholate [extracellular] + GSH [cytosol] + HCO3- [cytosol] ⇌ glycocholate [cytosol] + GSH [extracellular] + HCO3- [extracellular]
   Genes: SLC7A9 or SLCO1A2 or SLCO1B3
   Evidence: PMID 11076394, 11076396, 14579113

8. MAR01868
   ATP [cytosol] + glycocholate [cytosol] + H2O [cytosol] → ADP [cytosol] + glycocholate [extracellular] + H+ [cytosol] + Pi [cytosol]
   Genes: ABCB11 or ABCC3 or ABCC4 or SLC51A or SLC51B or ABCC11
   Evidence: PMID 12663868, 17404808, 11076396

9. MAR01862
   glycocholate [extracellular] + Na+ [extracellular] → glycocholate [cytosol] + Na+ [cytosol]
   Genes: SLC10A1 or SLC10A2
   Evidence: PMID 15297262

10. MAR01883
   glutathionyl-leukotriene C4 [cytosol] + glycocholate [extracellular] + HCO3- [cytosol] ⇌ glutathionyl-leukotriene C4 [extracellular] + glycocholate [cytosol] + HCO3- [extracellular]
   Genes: SLC7A9 or SLCO1A2 or SLCO1B3
   Evidence: PMID 11076394, 11076396, 14579113

11. MAR01886
   chenodiol [extracellular] + glutathionyl-leukotriene C4 [cytosol] + HCO3- [cytosol] ⇌ chenodiol [cytosol] + glutathionyl-leukotriene C4 [extracellular] + HCO3- [extracellular]
   Genes: SLC7A9 or SLCO1A2 or SLCO1B3
   Evidence: PMID 11076394, 11076396, 14579113

12. MAR01853
   ATP [cytosol] + chenodiol [cytosol] + H2O [cytosol] → ADP [cytosol] + chenodiol [extracellular] + H+ [cytosol] + Pi [cytosol]
   Genes: ABCC2 or ABCC1
   Evidence: PMID 14716480, 15209530, 15297262

13. MAR01864
   chenodiol [extracellular] + 2 Na+ [extracellular] → chenodiol [cytosol] + 2 Na+ [cytosol]
   Genes: SLC10A1 or SLC10A2
   Evidence: PMID 11076396, 11819755, 17404808, 6384004

14. MAR01887
   chenodiol [extracellular] + HCO3- [cytosol] + S-glutathionyl-2-4-dinitrobenzene [cytosol] ⇌ chenodiol [cytosol] + HCO3- [extracellular] + S-glutathionyl-2-4-dinitrobenzene [extracellular]
   Genes: SLC7A9 or SLCO1A2 or SLCO1B3
   Evidence: PMID 11076394, 11076396, 14579113

15. MAR01888
   chenodiol [extracellular] + HCO3- [cytosol] + S-glutathionyl-ethacrynic acid [cytosol] ⇌ chenodiol [cytosol] + HCO3- [extracellular] + S-glutathionyl-ethacrynic acid [extracellular]
   Genes: SLC7A9 or SLCO1A2 or SLCO1B3
   Evidence: PMID 11076394, 11076396, 14579113

16. MAR01877
   GSH [cytosol] + HCO3- [cytosol] + taurocholate [extracellular] ⇌ GSH [extracellular] + HCO3- [extracellular] + taurocholate [cytosol]
   Genes: SLC7A9 or SLCO1A2 or SLCO1B3
   Evidence: PMID 11076394, 11076396, 14579113

17. MAR01879
   GSH [cytosol] + HCO3- [cytosol] + taurochenodeoxycholate [extracellular] ⇌ GSH [extracellular] + HCO3- [extracellular] + taurochenodeoxycholate [cytosol]
   Genes: SLC7A9 or SLCO1A2 or SLCO1B3
   Evidence: PMID 11076394, 11076396, 14579113

18. MAR01884
   glycocholate [extracellular] + HCO3- [cytosol] + S-glutathionyl-2-4-dinitrobenzene [cytosol] ⇌ glycocholate [cytosol] + HCO3- [extracellular] + S-glutathionyl-2-4-dinitrobenzene [extracellular]
   Genes: SLC7A9 or SLCO1A2 or SLCO1B3
   Evidence: PMID 11076394, 11076396, 14579113

19. MAR01885
   glycocholate [extracellular] + HCO3- [cytosol] + S-glutathionyl-ethacrynic acid [cytosol] ⇌ glycocholate [cytosol] + HCO3- [extracellular] + S-glutathionyl-ethacrynic acid [extracellular]
   Genes: SLC7A9 or SLCO1A2 or SLCO1B3
   Evidence: PMID 11076394, 11076396, 14579113

20. MAR01889
   glutathionyl-leukotriene C4 [cytosol] + HCO3- [cytosol] + taurocholate [extracellular] ⇌ glutathionyl-leukotriene C4 [extracellular] + HCO3- [extracellular] + taurocholate [cytosol]
   Genes: SLC7A9 or SLCO1A2 or SLCO1B3
   Evidence: PMID 11076394, 11076396, 14579113

21. MAR01892
   glutathionyl-leukotriene C4 [cytosol] + HCO3- [cytosol] + taurochenodeoxycholate [extracellular] ⇌ glutathionyl-leukotriene C4 [extracellular] + HCO3- [extracellular] + taurochenodeoxycholate [cytosol]
   Genes: SLC7A9 or SLCO1A2 or SLCO1B3
   Evidence: PMID 11076394, 11076396, 14579113

22. MAR01890
   HCO3- [cytosol] + S-glutathionyl-2-4-dinitrobenzene [cytosol] + taurocholate [extracellular] ⇌ HCO3- [extracellular] + S-glutathionyl-2-4-dinitrobenzene [extracellular] + taurocholate [cytosol]
   Genes: SLC7A9 or SLCO1A2 or SLCO1B3
   Evidence: PMID 11076394, 11076396, 14579113

23. MAR01891
   HCO3- [cytosol] + S-glutathionyl-ethacrynic acid [cytosol] + taurocholate [extracellular] ⇌ HCO3- [extracellular] + S-glutathionyl-ethacrynic acid [extracellular] + taurocholate [cytosol]
   Genes: SLC7A9 or SLCO1A2 or SLCO1B3
   Evidence: PMID 11076394, 11076396, 14579113

24. MAR01893
   HCO3- [cytosol] + S-glutathionyl-2-4-dinitrobenzene [cytosol] + taurochenodeoxycholate [extracellular] ⇌ HCO3- [extracellular] + S-glutathionyl-2-4-dinitrobenzene [extracellular] + taurochenodeoxycholate [cytosol]
   Genes: SLC7A9 or SLCO1A2 or SLCO1B3
   Evidence: PMID 11076394, 11076396, 14579113

25. MAR01894
   HCO3- [cytosol] + S-glutathionyl-ethacrynic acid [cytosol] + taurochenodeoxycholate [extracellular] ⇌ HCO3- [extracellular] + S-glutathionyl-ethacrynic acid [extracellular] + taurochenodeoxycholate [cytosol]
   Genes: SLC7A9 or SLCO1A2 or SLCO1B3
   Evidence: PMID 11076394, 11076396, 14579113

26. MAR01872
   ATP [cytosol] + H2O [cytosol] + taurochenodeoxycholate [cytosol] → ADP [cytosol] + H+ [cytosol] + Pi [cytosol] + taurochenodeoxycholate [extracellular]
   Genes: ABCB11 or ABCC1 or ABCC3 or ABCC4 or SLC51A or SLC51B
   Evidence: PMID 12663868, 17404808, 11076396

27. MAR01866
   2 Na+ [extracellular] + taurochenodeoxycholate [extracellular] → 2 Na+ [cytosol] + taurochenodeoxycholate [cytosol]
   Genes: SLC10A1 or SLC10A2
   Evidence: PMID 11076396, 11819755, 17404808, 6384004

28. MAR01870
   ATP [cytosol] + H2O [cytosol] + taurocholate [cytosol] → ADP [cytosol] + H+ [cytosol] + Pi [cytosol] + taurocholate [extracellular]
   Genes: ABCB11 or ABCC3 or ABCC4 or SLC51A or SLC51B or ABCC11
   Evidence: PMID 12663868, 17404808, 11076396

29. MAR01865
   2 Na+ [extracellular] + taurocholate [extracellular] → 2 Na+ [cytosol] + taurocholate [cytosol]
   Genes: SLC10A1 or SLC10A2
   Evidence: PMID 11076396, 11819755, 17404808, 6384004

30. MAR01863
   glycocholate [extracellular] + 2 Na+ [extracellular] → glycocholate [cytosol] + 2 Na+ [cytosol]
   Genes: SLC10A1 or SLC10A2
   Evidence: PMID 11076396, 11819755, 17404808, 6384004

31. MAR01896
   ATP [cytosol] + bilirubin-bisglucuronoside [cytosol] + H2O [cytosol] → ADP [cytosol] + bilirubin-bisglucuronoside [extracellular] + H+ [cytosol] + Pi [cytosol]
   Genes: ABCC2 or ABCC1 or ABCC3
   Evidence: PMID 16983557, 16847695

32. MAR01867
   glycochenodeoxycholate [extracellular] + 2 Na+ [extracellular] → glycochenodeoxycholate [cytosol] + 2 Na+ [cytosol]
   Genes: SLC10A1 or SLC10A2
   Evidence: PMID 11076396, 11819755, 17404808, 6384004

33. MAR01874
   ATP [cytosol] + glycochenodeoxycholate [cytosol] + H2O [cytosol] → ADP [cytosol] + glycochenodeoxycholate [extracellular] + H+ [cytosol] + Pi [cytosol]
   Genes: ABCB11 or ABCC3 or ABCC4 or SLC51A or SLC51B
   Evidence: PMID 12663868, 17404808, 11076396